# Cardiolipin Biosynthesis CL(i-14:0/i-16:0/20:0/20:0) (SMP0446981)

Organism: Homo sapiens
Category: Metabolite Pathway / Metabolic

## Summary
Cardiolipin (CL) is an important component of the inner mitochondrial membrane where it constitutes about 20% of the total lipid composition. It is essential for the optimal function of numerous enzymes that are involved in mitochondrial energy metabolism (Wikipedia). Cardiolipin biosynthesis occurs mainly in the mitochondria, but there also exists an alternative synthesis route for CDP-diacylglycerol that takes place in the endoplasmic reticulum. This second route may supplement this pathway. All membrane-localized enzymes are coloured dark green in the image. First, dihydroxyacetone phosphate (or glycerone phosphate) from glycolysis is used by the cytosolic enzyme glycerol-3-phosphate dehydrogenase [NAD(+)] to synthesize sn-glycerol 3-phosphate. Second, the mitochondrial outer membrane enzyme glycerol-3-phosphate acyltransferase esterifies an acyl-group to the sn-1 position of sn-glycerol 3-phosphate to form 1-acyl-sn-glycerol 3-phosphate (lysophosphatidic acid or LPA). Third, the enzyme 1-acyl-sn-glycerol-3-phosphate acyltransferase converts LPA into phosphatidic acid (PA or 1,2-diacyl-sn-glycerol 3-phosphate) by esterifying an acyl-group to the sn-2 position of the glycerol backbone. PA is then transferred to the inner mitochondrial membrane to continue cardiolipin synthesis. Fourth, magnesium-dependent phosphatidate cytidylyltransferase catalyzes the conversion of PA into CDP-diacylglycerol. Fifth, CDP-diacylglycerol--glycerol-3-phosphate 3-phosphatidyltransferase synthesizes phosphatidylglycerophosphate (PGP). Sixth, phosphatidylglycerophosphatase and protein-tyrosine phosphatase dephosphorylates PGP to form phosphatidylglycerol (PG). Last, cardiolipin synthase catalyzes the synthesis of cardiolipin by transferring a phosphatidyl group from a second CDP-diacylglycerol to PG. It requires a divalent metal cation cofactor.

## References
PMID 16678169, PMID 21173190, PMID 22409430, PMID 16460752, PMID 24549054, PMID 7772607, PMID 14702039, PMID 17974005